Tyrosine metabolism in an organism or community that the file does not name
Subsystem of minNW_allOutput (diCenzo-GC/Tn-Core), a genome-scale metabolic model of an organism or community that the file does not name. It holds 3 reactions and 2 genes.
The model file names no subsystems; reactions are grouped by the subsystem or pathway that their identifiers have in BiGG, VMH, KEGG or MetaCyc, so a group may be only a fragment of its pathway.

- O2 + Homogentisate → H+ + 4-Maleylacetoacetate in the cytosol. Homogentisate:oxygen 1,2-oxidoreductase (decyclizing) (EC 1.13.11.5), encoded by smc03208. PROTEIN_ASSOCIATION:hmgA;PROTEIN_CLASS:1.13.11.5
- 4-Maleylacetoacetate ⇌ Fumarylacetoacetate in the cytosol. 4-Maleylacetoacetate cis-trans-isomerase (EC 5.2.1.2), encoded by smc03206. PROTEIN_ASSOCIATION:maiA;PROTEIN_CLASS:5.2.1.2
- H2O + Fumarylacetoacetate ⇌ H+ + Fumarate + Acetoacetate in the cytosol. 4-Fumarylacetoacetate fumarylhydrolase (EC 3.7.1.2), encoded by smc03206. PROTEIN_ASSOCIATION:maiA;PROTEIN_CLASS:5.2.1.2

Genes: smc03208, smc03206